A KEGG organism pathway
Organism: Paenarthrobacter sp. YJN-5 (Prokaryotes > Bacteria > Actinomycetota > Paenarthrobacter)
Genes are placed on KEGG's reference pathway by orthology. The organism may not use every step.
Only part of this genome's gene assignments is listed here.

[Reactions]
  Formaldehyde => Formate. Formaldehyde + NAD+ + H2O <=> Formate + NADH + H+ (R00604, EC 1.2.1.46). Catalysed by glutathione-independent formaldehyde dehydrogenase: fdhA (HMI59_18910).

This pathway is Chloroalkane and chloroalkene degradation - Paenarthrobacter sp. YJN-5.
KEGG pathway payj00625
Class: Metabolism > Xenobiotics biodegradation and metabolism
